Andres (Talon-Jost/SynCom): 2-amino-3-carboxymuconate semialdehyde degradation to 2-hydroxypentadienoate
Organism: an organism or community that the file does not name
7 reactions and 21 genes.

- 2 H+ + 2-Amino-3-carboxymuconate semialdehyde → CO2 + 2-Aminomuconate semialdehyde in the cytosol. 2-Amino-3-carboxymuconate semialdehyde carboxy-lyase (EC 4.1.1.45), encoded by gnl_DSMZ_unitig_0_quiver_consensus_4345162_4346145.
- H2O + NAD + 2-Aminomuconate semialdehyde ⇌ 3 H+ + NADH + o-Aminomuconate in the cytosol. 2-Aminomuconate semialdehyde:NAD+ 6-oxidoreductase (EC 1.2.1.32), encoded by gnl_DSMZ_unitig_0_quiver_consensus_1266793_1265372 or gnl_DSMZ_unitig_0_quiver_consensus_1271596_1270181 or gnl_DSMZ_unitig_0_quiver_consensus_2336076_2337554 or gnl_DSMZ_unitig_0_quiver_consensus_240754_242169 or gnl_DSMZ_unitig_0_quiver_consensus_2675802_2677316 or gnl_DSMZ_unitig_0_quiver_consensus_3129301_3130752 or gnl_DSMZ_unitig_0_quiver_consensus_3474543_3475964 or gnl_DSMZ_unitig_0_quiver_consensus_3929091_3930542 or gnl_DSMZ_unitig_0_quiver_consensus_398703_397282 or gnl_DSMZ_unitig_0_quiver_consensus_4062040_4060589 or gnl_DSMZ_unitig_0_quiver_consensus_4098407_4096932 or gnl_DSMZ_unitig_0_quiver_consensus_4192404_4190944 or gnl_DSMZ_unitig_0_quiver_consensus_4339104_4340543 or gnl_DSMZ_unitig_0_quiver_consensus_5575875_5574460 or gnl_DSMZ_unitig_0_quiver_consensus_5932829_5931387 or gnl_DSMZ_unitig_0_quiver_consensus_6231957_6233459 or gnl_DSMZ_unitig_0_quiver_consensus_6529508_6530965 or gnl_DSMZ_unitig_0_quiver_consensus_6859512_6858040.
- H2O + H+ + o-Aminomuconate → NH3 + 4-Oxalocrotonate in the cytosol. 2-aminomuconate aminohydrolase (EC 3.5.99.5), encoded by gnl_DSMZ_unitig_0_quiver_consensus_4344162_4344581.
- H+ + 4-Oxalocrotonate → CO2 + Oxopent-4-enoate in the cytosol. 4-Oxalocrotonate carboxy-lyase (EC 4.1.1.77), encoded by gnl_DSMZ_unitig_0_quiver_consensus_4343371_4344039.
- H2O + NAD + 2-Hydroxy-5-methyl-cis,cis-muconic semialdehyde ⇌ 2 H+ + NADH + 2-Hydroxy-5-methyl-cis,cis-muconate in the cytosol. 2-hydroxy-5-methyl-cis,cis-muconic semialdehyde:NAD+ 6-oxidoreductase (EC 1.2.1.32), encoded by gnl_DSMZ_unitig_0_quiver_consensus_1266793_1265372 or gnl_DSMZ_unitig_0_quiver_consensus_1271596_1270181 or gnl_DSMZ_unitig_0_quiver_consensus_2336076_2337554 or gnl_DSMZ_unitig_0_quiver_consensus_240754_242169 or gnl_DSMZ_unitig_0_quiver_consensus_2675802_2677316 or gnl_DSMZ_unitig_0_quiver_consensus_3129301_3130752 or gnl_DSMZ_unitig_0_quiver_consensus_3474543_3475964 or gnl_DSMZ_unitig_0_quiver_consensus_3929091_3930542 or gnl_DSMZ_unitig_0_quiver_consensus_398703_397282 or gnl_DSMZ_unitig_0_quiver_consensus_4062040_4060589 or gnl_DSMZ_unitig_0_quiver_consensus_4098407_4096932 or gnl_DSMZ_unitig_0_quiver_consensus_4192404_4190944 or gnl_DSMZ_unitig_0_quiver_consensus_4339104_4340543 or gnl_DSMZ_unitig_0_quiver_consensus_5575875_5574460 or gnl_DSMZ_unitig_0_quiver_consensus_5932829_5931387 or gnl_DSMZ_unitig_0_quiver_consensus_6231957_6233459 or gnl_DSMZ_unitig_0_quiver_consensus_6529508_6530965 or gnl_DSMZ_unitig_0_quiver_consensus_6859512_6858040.
- H+ + 2-Oxo-5-methyl-cis-muconate → CO2 + 2-Hydroxy-cis-hex-2,4-dienoate in the cytosol. 2-Oxo-5-methyl-cis-muconate carboxy-lyase (EC 4.1.1.77), encoded by gnl_DSMZ_unitig_0_quiver_consensus_4343371_4344039.
- H+ + (2Z)-5-oxohex-2-enedioate → CO2 + 2-keto-4-pentenoate in the cytosol. 4-oxalocrotonate carboxy-lyase (EC 4.1.1.77), encoded by gnl_DSMZ_unitig_0_quiver_consensus_4343371_4344039.

Genes: gnl_DSMZ_unitig_0_quiver_consensus_4343371_4344039, gnl_DSMZ_unitig_0_quiver_consensus_4344162_4344581, gnl_DSMZ_unitig_0_quiver_consensus_1266793_1265372, gnl_DSMZ_unitig_0_quiver_consensus_1271596_1270181, gnl_DSMZ_unitig_0_quiver_consensus_2336076_2337554, gnl_DSMZ_unitig_0_quiver_consensus_240754_242169, gnl_DSMZ_unitig_0_quiver_consensus_2675802_2677316, gnl_DSMZ_unitig_0_quiver_consensus_3129301_3130752, gnl_DSMZ_unitig_0_quiver_consensus_3474543_3475964, gnl_DSMZ_unitig_0_quiver_consensus_3929091_3930542, gnl_DSMZ_unitig_0_quiver_consensus_398703_397282, gnl_DSMZ_unitig_0_quiver_consensus_4062040_4060589, gnl_DSMZ_unitig_0_quiver_consensus_4098407_4096932, gnl_DSMZ_unitig_0_quiver_consensus_4192404_4190944, gnl_DSMZ_unitig_0_quiver_consensus_4339104_4340543, gnl_DSMZ_unitig_0_quiver_consensus_5575875_5574460, gnl_DSMZ_unitig_0_quiver_consensus_5932829_5931387, gnl_DSMZ_unitig_0_quiver_consensus_6231957_6233459, gnl_DSMZ_unitig_0_quiver_consensus_6529508_6530965, gnl_DSMZ_unitig_0_quiver_consensus_6859512_6858040, gnl_DSMZ_unitig_0_quiver_consensus_4345162_4346145